One subsystem of bg11-EX_photon_e:95.61-rnase_mutant_30Context_Model (extrevaro/e-merlin), a genome-scale metabolic model of an organism or community that the file does not name: 5 reactions and 3 genes.
The model file names no subsystems; reactions are grouped by the subsystem or pathway that their identifiers have in BiGG, VMH, KEGG or MetaCyc, so a group may be only a fragment of its pathway.

1. Adenosylhomocysteinase, EC 3.3.1.1
   H2O + S-Adenosyl-L-homocysteine → Adenosine + L-Homocysteine  (cytosol)
   Genes: SGL_RS09665

2. Methionine synthase, EC 2.1.1.13
   L-Homocysteine + 5-Methyltetrahydrofolate → H+ + L-Methionine + 5,6,7,8-Tetrahydrofolate  (cytosol)
   Genes: SGL_RS14710

3. Methionine adenosyltransferase, EC 2.5.1.6
   H2O + ATP C10H12N5O13P3 + L-Methionine → Diphosphate + Phosphate + S-Adenosyl-L-methionine  (cytosol)
   Genes: SGL_RS03470

4. Homoserine O trans acetylase, EC 2.3.1.31
   Acetyl-CoA + L-Homoserine → CoA + O Acetyl L homoserine C6H11NO4  (cytosol)

5. O acetylhomoserine  thiol  lyase, EC 2.5.1.49
   Hydrogen sulfide + O Acetyl L homoserine C6H11NO4 → H+ + Acetate + L-Homocysteine  (cytosol)

Subsystem: Methionine Metabolism